Transport Outer Membrane Porin in an organism or community that the file does not name (part 1 of 2)
Subsystem of iDC1458 (SBGlab/introduccion_a_FLYCOP), a genome-scale metabolic model of an organism or community that the file does not name. It holds 256 reactions and 6 genes.

1. R Propane 1 2 diol transport via diffusion extracellular to periplasm
   R Propane 1 2 diol [extracellular space] ⇌ R Propane 1 2 diol [periplasm]
   Genes: ECW_m0355 or ECW_m1039 or ECW_m1509 or ECW_m2416

2. S Propane 1 2 diol transport via diffusion extracellular to periplasm
   S Propane 1 2 diol [extracellular space] ⇌ S Propane 1 2 diol [periplasm]
   Genes: ECW_m0355 or ECW_m1039 or ECW_m1509 or ECW_m2416

3. 23cAMP transport via diffusion extracellular to periplasm
   2' 3' Cyclic AMP [extracellular space] ⇌ 2' 3' Cyclic AMP [periplasm]
   Genes: ECW_m0355 or ECW_m1039 or ECW_m1509 or ECW_m2416

4. 23cCMP transport via diffusion extracellular to periplasm
   2' 3' Cyclic CMP [extracellular space] ⇌ 2' 3' Cyclic CMP [periplasm]
   Genes: ECW_m0355 or ECW_m1039 or ECW_m1509 or ECW_m2416

5. 23cGMP transport via diffusion extracellular to periplasm
   2' 3' Cyclic GMP [extracellular space] ⇌ 2' 3' Cyclic GMP [periplasm]
   Genes: ECW_m0355 or ECW_m1039 or ECW_m1509 or ECW_m2416

6. 23cUMP transport via diffusion extracellular to periplasm
   2' 3' Cyclic UMP [extracellular space] ⇌ 2' 3' Cyclic UMP [periplasm]
   Genes: ECW_m0355 or ECW_m1039 or ECW_m1509 or ECW_m2416

7. 2 3 diaminopropionate transport via diffusion
   2 3 diaminopropionate [extracellular space] ⇌ 2 3 diaminopropionate [periplasm]
   Genes: ECW_m0355 or ECW_m1039 or ECW_m1509 or ECW_m2416

8. meso 2 6 Diaminoheptanedioate transport via diffusion extracellular to periplasm
   meso 2 6 Diaminoheptanedioate [extracellular space] ⇌ meso 2 6 Diaminoheptanedioate [periplasm]
   Genes: ECW_m0355 or ECW_m1039 or ECW_m1509 or ECW_m2416

9. dihydroxyphenylacetaldehyde transport via diffusion extracellular to periplasm
   3 4 Dihydroxyphenylacetaldehyde [extracellular space] ⇌ 3 4 Dihydroxyphenylacetaldehyde [periplasm]
   Genes: ECW_m0355 or ECW_m1039 or ECW_m1509 or ECW_m2416

10. 3AMP transport via diffusion extracellular to periplasm
   3'_AMP [extracellular space] ⇌ 3'_AMP [periplasm]
   Genes: ECW_m0355 or ECW_m1039 or ECW_m1509 or ECW_m2416

11. 3CMP transport via diffusion extracellular to periplasm
   3'_cmp [extracellular space] ⇌ 3'_cmp [periplasm]
   Genes: ECW_m0355 or ECW_m1039 or ECW_m1509 or ECW_m2416

12. 3GMP transport via diffusion extracellular to periplasm
   3'_GMP [extracellular space] ⇌ 3'_GMP [periplasm]
   Genes: ECW_m0355 or ECW_m1509 or ECW_m2416 or ECW_m1039

13. 3 hydroxyphenylacetic acid transport via diffusion extracellular to periplasm
   3 Hydroxyphenylacetic acid [extracellular space] ⇌ 3 Hydroxyphenylacetic acid [periplasm]
   Genes: ECW_m0355 or ECW_m1039 or ECW_m1509 or ECW_m2416

14. LalaDgluMdap tripeptide transport via diffusion extracellular to periplasm
   L alanine D glutamate meso 2 6 diaminoheptanedioate [extracellular space] ⇌ L alanine D glutamate meso 2 6 diaminoheptanedioate [periplasm]
   Genes: ECW_m0355 or ECW_m1039 or ECW_m1509 or ECW_m2416

15. 3UMP transport via diffusion extracellular to periplasm
   3'_UMP [extracellular space] ⇌ 3'_UMP [periplasm]
   Genes: ECW_m0355 or ECW_m1039 or ECW_m1509 or ECW_m2416

16. 4 hydroxyphenylacetaldehyde transport via diffusion extracellular to periplasm
   4_Hydroxyphenylacetaldehyde [extracellular space] ⇌ 4_Hydroxyphenylacetaldehyde [periplasm]
   Genes: ECW_m0355 or ECW_m1039 or ECW_m1509 or ECW_m2416

17. 4 hydroxyphenylacetic acid transport via diffusion extracellular to periplasm
   4 Hydroxyphenylacetic acid [extracellular space] ⇌ 4 Hydroxyphenylacetic acid [periplasm]
   Genes: ECW_m0355 or ECW_m1039 or ECW_m1509 or ECW_m2416

18. LalaDgluMdapDala pentapeptide transport via diffusion extracellular to periplasm
   L alanine D glutamate meso 2 6 diaminoheptanedioate D alanine [extracellular space] ⇌ L alanine D glutamate meso 2 6 diaminoheptanedioate D alanine [periplasm]
   Genes: ECW_m0355 or ECW_m1039 or ECW_m1509 or ECW_m2416

19. 5 Dehydro D gluconate transport via diffusion extracellular to periplasm
   5 Dehydro D gluconate [extracellular space] ⇌ 5 Dehydro D gluconate [periplasm]
   Genes: ECW_m0355 or ECW_m1509 or ECW_m1039 or ECW_m2416

20. 4 aminobutyrate transport via diffusion extracellular to periplasm
   4_Aminobutanoate [extracellular space] ⇌ 4_Aminobutanoate [periplasm]
   Genes: ECW_m0355 or ECW_m1039 or ECW_m1509 or ECW_m2416

21. acetoacetate transport via diffusion extracellular to periplasm
   Acetoacetate [extracellular space] ⇌ Acetoacetate [periplasm]
   Genes: ECW_m0355 or ECW_m1039 or ECW_m1509 or ECW_m2416

22. acetaldehyde transport via diffusion extracellular to periplasm
   Acetaldehyde [extracellular space] ⇌ Acetaldehyde [periplasm]
   Genes: ECW_m0355 or ECW_m1039 or ECW_m1509 or ECW_m2416

23. N acetyl D galactosamine 1 phosphate transport via diffusion extracellular to periplasm
   N Acetyl D galactosamine 1 phosphate [extracellular space] ⇌ N Acetyl D galactosamine 1 phosphate [periplasm]
   Genes: ECW_m0355 or ECW_m1039 or ECW_m1509 or ECW_m2416

24. N acetyl D galactosamine transport via diffusion extracellular to periplasm
   N Acetyl D galactosamine [extracellular space] ⇌ N Acetyl D galactosamine [periplasm]
   Genes: ECW_m0355 or ECW_m1039 or ECW_m1509 or ECW_m2416

25. N acetyl D glucosamine 1 phosphate transport via diffusion extracellular to periplasm
   N Acetyl D glucosamine 1 phosphate [extracellular space] ⇌ N Acetyl D glucosamine 1 phosphate [periplasm]
   Genes: ECW_m0355 or ECW_m1039 or ECW_m1509 or ECW_m2416

26. N Acetyl D glucosamine transport via diffusion extracellular to periplasm
   N Acetyl D glucosamine [extracellular space] ⇌ N Acetyl D glucosamine [periplasm]
   Genes: ECW_m0355 or ECW_m1039 or ECW_m1509 or ECW_m2416

27. N acetyl D mannosamine transport via diffusion extracellular to periplasm
   N Acetyl D mannosamine [extracellular space] ⇌ N Acetyl D mannosamine [periplasm]
   Genes: ECW_m2416 or ECW_m0355 or ECW_m1039 or ECW_m1509

28. N acetylmuramate transport via diffusion extracellular to periplasm
   N_Acetylmuramate [extracellular space] → N_Acetylmuramate [periplasm]
   Genes: ECW_m0355 or ECW_m1039 or ECW_m1509 or ECW_m2416

29. O Acetyl L serine transport via diffusion extracellular to periplasm
   O Acetyl L serine [extracellular space] ⇌ O Acetyl L serine [periplasm]
   Genes: ECW_m0355 or ECW_m1039 or ECW_m1509 or ECW_m2416

30. Acetate transport via diffusion extracellular to periplasm
   Acetate [extracellular space] ⇌ Acetate [periplasm]
   Genes: ECW_m0355 or ECW_m1039 or ECW_m1509 or ECW_m2416

31. adenine transport via diffusion extracellular to periplasm
   Adenine [extracellular space] ⇌ Adenine [periplasm]
   Genes: ECW_m0355 or ECW_m1039 or ECW_m1509 or ECW_m2416

32. agmatine transport via diffusion extracellular to periplasm
   Agmatine [extracellular space] ⇌ Agmatine [periplasm]
   Genes: ECW_m0355 or ECW_m1039 or ECW_m1509 or ECW_m2416

33. alpha ketoglutarate transport via diffusion extracellular to periplasm
   2_Oxoglutarate [extracellular space] ⇌ 2_Oxoglutarate [periplasm]
   Genes: ECW_m0355 or ECW_m1039 or ECW_m1509 or ECW_m2416

34. D alanyl D alanine DalaDala transport via diffusion extracellular to periplasm
   D Alanyl D alanine [extracellular space] ⇌ D Alanyl D alanine [periplasm]
   Genes: ECW_m0355 or ECW_m1039 or ECW_m1509 or ECW_m2416

35. L alanine transport via diffusion extracellular to periplasm
   L_Alanine [extracellular space] ⇌ L_Alanine [periplasm]
   Genes: ECW_m0355 or ECW_m1039 or ECW_m1509 or ECW_m2416

36. Allose transport via diffusion extracellular to periplasm
   D_Allose [extracellular space] ⇌ D_Allose [periplasm]
   Genes: ECW_m0355 or ECW_m1039 or ECW_m1509 or ECW_m2416

37. allantoin transport via diffusion extracellular to periplasm
   Allantoin [extracellular space] ⇌ Allantoin [periplasm]
   Genes: ECW_m0355 or ECW_m1039 or ECW_m1509 or ECW_m2416

38. AMP transport via diffusion extracellular to periplasm
   AMP [extracellular space] ⇌ AMP [periplasm]
   Genes: ECW_m1039 or ECW_m1509 or ECW_m2416 or ECW_m0355

39. GlcNAc anhMurNAc transport via diffusion extracellular to periplasm
   N Acetyl D glucosamine anhydrous N Acetylmuramic acid [extracellular space] ⇌ N Acetyl D glucosamine anhydrous N Acetylmuramic acid [periplasm]
   Genes: ECW_m0355 or ECW_m1039 or ECW_m1509 or ECW_m2416

40. L arabinose transport via diffusion extracellular to periplasm
   L_Arabinose [extracellular space] ⇌ L_Arabinose [periplasm]
   Genes: ECW_m0355 or ECW_m1039 or ECW_m1509 or ECW_m2416

41. L arginine transport via diffusion extracellular to periplasm
   L_Arginine [extracellular space] ⇌ L_Arginine [periplasm]
   Genes: ECW_m0355 or ECW_m1039 or ECW_m1509 or ECW_m2416

42. L ascorbate transport via diffusion extracellular to periplasm
   L_Ascorbate [extracellular space] ⇌ L_Ascorbate [periplasm]
   Genes: ECW_m0355 or ECW_m1039 or ECW_m1509 or ECW_m2416

43. L asparagine transport via diffusion extracellular to periplasm
   L_Asparagine [extracellular space] ⇌ L_Asparagine [periplasm]
   Genes: ECW_m0355 or ECW_m1039 or ECW_m1509 or ECW_m2416

44. arsenite transport via diffusion extracellular to periplasm
   arsenite [extracellular space] ⇌ arsenite [periplasm]
   Genes: ECW_m0355 or ECW_m1039 or ECW_m1509 or ECW_m2416

45. L aspartate transport via diffusion extracellular to periplasm
   L_Aspartate [extracellular space] ⇌ L_Aspartate [periplasm]
   Genes: ECW_m0355 or ECW_m1039 or ECW_m1509 or ECW_m2416

46. beta alanine transport via diffusion extracellular to periplasm
   beta_Alanine [extracellular space] ⇌ beta_Alanine [periplasm]
   Genes: ECW_m0355 or ECW_m1039 or ECW_m1509 or ECW_m2416

47. butanesulfonate transport via diffusion extracellular to periplasm
   butanesulfonate [extracellular space] ⇌ butanesulfonate [periplasm]
   Genes: ECW_m0355 or ECW_m1039 or ECW_m1509 or ECW_m2416

48. Butyrate transport via diffusion extracellular to periplasm
   Butyrate n C4 0 [extracellular space] ⇌ Butyrate n C4 0 [periplasm]
   Genes: ECW_m0355 or ECW_m1039 or ECW_m1509 or ECW_m2416

49. calcium Ca2 transport via diffusion extracellular to periplasm, EC 3.6.3.8
   Calcium [extracellular space] ⇌ Calcium [periplasm]
   Genes: ECW_m0355 or ECW_m1039 or ECW_m1509 or ECW_m2416

50. cadmium Cd2 transport via diffusion extracellular to periplasm
   Cadmium [extracellular space] ⇌ Cadmium [periplasm]
   Genes: ECW_m0355 or ECW_m1039 or ECW_m1509 or ECW_m2416

51. L Cysteinylglycine transport via diffusion extracellular to periplasm
   Cys_Gly [extracellular space] ⇌ Cys_Gly [periplasm]
   Genes: ECW_m0355 or ECW_m1039 or ECW_m1509 or ECW_m2416

52. choline transport via diffusion extracellular to periplasm
   Choline [extracellular space] ⇌ Choline [periplasm]
   Genes: ECW_m0355 or ECW_m1039 or ECW_m1509 or ECW_m2416

53. citrate transport via diffusion extracellular to periplasm
   Citrate [extracellular space] ⇌ Citrate [periplasm]
   Genes: ECW_m0355 or ECW_m1039 or ECW_m1509 or ECW_m2416

54. cellobiose transport transport via diffusion extracellular to periplasm
   Cellobiose [extracellular space] ⇌ Cellobiose [periplasm]
   Genes: ECW_m0355 or ECW_m1039 or ECW_m1509 or ECW_m2416

55. cellobiose transport via permease
   Cellobiose [periplasm] → Cellobiose [cytosol]
   Genes: ECW_m1663

56. chloride Cl 1 transport via diffusion extracellular to periplasm
   Chloride [extracellular space] ⇌ Chloride [periplasm]
   Genes: ECW_m0355 or ECW_m1039 or ECW_m1509 or ECW_m2416

57. CMP transport via diffusion extracellular to periplasm
   CMP [extracellular space] ⇌ CMP [periplasm]
   Genes: ECW_m0355 or ECW_m1039 or ECW_m1509 or ECW_m2416

58. CO2 transport via diffusion extracellular to periplasm
   CO2 [extracellular space] ⇌ CO2 [periplasm]
   Genes: ECW_m0355 or ECW_m1039 or ECW_m1509 or ECW_m2416

59. cobalt Co2 transport via diffusion extracellular to periplasm
   Co2+ [extracellular space] ⇌ Co2+ [periplasm]
   Genes: ECW_m0355 or ECW_m1039 or ECW_m1509 or ECW_m2416

60. L carnitine transport via diffusion extracellular to periplasm
   L_Carnitine [extracellular space] ⇌ L_Carnitine [periplasm]
   Genes: ECW_m0355 or ECW_m1039 or ECW_m1509 or ECW_m2416

61. cytosine transport via diffusion extracellular to periplasm
   Cytosine [extracellular space] ⇌ Cytosine [periplasm]
   Genes: ECW_m0355 or ECW_m1039 or ECW_m1509 or ECW_m2416

62. copper Cu2 transport via diffusion extracellular to periplasm
   Cu2+ [extracellular space] ⇌ Cu2+ [periplasm]
   Genes: ECW_m2416 or ECW_m0355 or ECW_m1039 or ECW_m1509

63. copper Cu1 transport via diffusion extracellular to periplasm
   Cu+ [extracellular space] ⇌ Cu+ [periplasm]
   Genes: ECW_m0355 or ECW_m1039 or ECW_m1509 or ECW_m2416

64. Cyanide transport via diffusion extracellular to periplasm
   Hydrogen_cyanide [extracellular space] ⇌ Hydrogen_cyanide [periplasm]
   Genes: ECW_m0355 or ECW_m1039 or ECW_m1509 or ECW_m2416

65. Cyanate transport via diffusion extracellular to periplasm
   Cyanate [extracellular space] ⇌ Cyanate [periplasm]
   Genes: ECW_m0355 or ECW_m1039 or ECW_m1509 or ECW_m2416

66. D cysteine transport via diffusion extracellular to periplasm
   D_Cysteine [extracellular space] ⇌ D_Cysteine [periplasm]
   Genes: ECW_m0355 or ECW_m1039 or ECW_m1509 or ECW_m2416

67. L cysteine transport via diffusion extracellular to periplasm
   L_Cysteine [extracellular space] ⇌ L_Cysteine [periplasm]
   Genes: ECW_m0355 or ECW_m1039 or ECW_m1509 or ECW_m2416

68. cytidine transport via diffusion extracellular to periplasm
   Cytidine [extracellular space] ⇌ Cytidine [periplasm]
   Genes: ECW_m0355 or ECW_m1039 or ECW_m1509 or ECW_m2416

69. D lactate transport via diffusion extracellular to periplasm
   D_Lactate [extracellular space] ⇌ D_Lactate [periplasm]
   Genes: ECW_m0355 or ECW_m1039 or ECW_m1509 or ECW_m2416

70. D Alanine transport via diffusion extracellular to periplasm
   D_Alanine [extracellular space] ⇌ D_Alanine [periplasm]
   Genes: ECW_m0355 or ECW_m1039 or ECW_m1509 or ECW_m2416

71. dAMP transport via diffusion extracellular to periplasm
   dAMP [extracellular space] ⇌ dAMP [periplasm]
   Genes: ECW_m0355 or ECW_m1039 or ECW_m1509 or ECW_m2416

72. 1 5 Diaminopentane transport via diffusion extracellular to periplasm
   1 5 Diaminopentane [extracellular space] ⇌ 1 5 Diaminopentane [periplasm]
   Genes: ECW_m0355 or ECW_m1039 or ECW_m1509 or ECW_m2416

73. Decanoate transport via diffusion extracellular to periplasm
   Decanoate n C10 0 [extracellular space] ⇌ Decanoate n C10 0 [periplasm]
   Genes: ECW_m0355 or ECW_m1039 or ECW_m1509 or ECW_m2416

74. dCMP transport via diffusion extracellular to periplasm
   dCMP [extracellular space] ⇌ dCMP [periplasm]
   Genes: ECW_m0355 or ECW_m1039 or ECW_m1509 or ECW_m2416

75. 2 dehydro 3 deoxy D gluconate transport via diffusion extracellular to periplasm
   2 Dehydro 3 deoxy D gluconate [extracellular space] ⇌ 2 Dehydro 3 deoxy D gluconate [periplasm]
   Genes: ECW_m0355 or ECW_m1039 or ECW_m1509 or ECW_m2416

76. dGMP transport via diffusion extracellular to periplasm
   dGMP [extracellular space] ⇌ dGMP [periplasm]
   Genes: ECW_m0355 or ECW_m1039 or ECW_m1509 or ECW_m2416

77. deoxyguanosine transport via diffusion extracellular to periplasm
   Deoxyguanosine [extracellular space] ⇌ Deoxyguanosine [periplasm]
   Genes: ECW_m0355 or ECW_m1039 or ECW_m1509 or ECW_m2416

78. Dihydroxyacetone transport via diffusion extracellular to periplasm
   Dihydroxyacetone [extracellular space] ⇌ Dihydroxyacetone [periplasm]
   Genes: ECW_m0355 or ECW_m1039 or ECW_m1509 or ECW_m2416

79. dIMP transport via diffusion extracellular to periplasm
   dIMP [extracellular space] ⇌ dIMP [periplasm]
   Genes: ECW_m0355 or ECW_m1039 or ECW_m1509 or ECW_m2416

80. deoxyinosine transport via diffusion extracellular to periplasm
   Deoxyinosine [extracellular space] ⇌ Deoxyinosine [periplasm]
   Genes: ECW_m0355 or ECW_m1039 or ECW_m1509 or ECW_m2416

81. Dimethyl sulfoxide transport via diffusion extracellular to periplasm
   Dimethyl_sulfoxide [extracellular space] ⇌ Dimethyl_sulfoxide [periplasm]
   Genes: ECW_m0355 or ECW_m1039 or ECW_m1509 or ECW_m2416

82. Dimethyl sulfide transport via diffusion extracellular to periplasm
   Dimethyl_sulfide [extracellular space] ⇌ Dimethyl_sulfide [periplasm]
   Genes: ECW_m0355 or ECW_m1039 or ECW_m1509 or ECW_m2416

83. dopamine transport via diffusion extracellular to periplasm
   Dopamine [extracellular space] ⇌ Dopamine [periplasm]
   Genes: ECW_m0355 or ECW_m1039 or ECW_m1509 or ECW_m2416

84. dTMP transport via diffusion extracellular to periplasm
   dTMP [extracellular space] ⇌ dTMP [periplasm]
   Genes: ECW_m0355 or ECW_m1039 or ECW_m1509 or ECW_m2416

85. dUMP transport via diffusion extracellular to periplasm
   dUMP [extracellular space] ⇌ dUMP [periplasm]
   Genes: ECW_m0355 or ECW_m1039 or ECW_m1509 or ECW_m2416

86. ethanolamine transport via diffusion extracellular
   Ethanolamine [extracellular space] ⇌ Ethanolamine [periplasm]
   Genes: ECW_m0355 or ECW_m1039 or ECW_m1509 or ECW_m2416

87. ethanesulfonate transport via diffusion extracellular to periplasm
   ethanesulfonate [extracellular space] ⇌ ethanesulfonate [periplasm]
   Genes: ECW_m0355 or ECW_m1039 or ECW_m1509 or ECW_m2416

88. ethanol transport via diffusion extracellular to periplasm
   Ethanol [extracellular space] ⇌ Ethanol [periplasm]
   Genes: ECW_m0355 or ECW_m1039 or ECW_m1509 or ECW_m2416

89. fructose 6 phosphate transport via diffusion extracellular to periplasm
   D Fructose 6 phosphate [extracellular space] ⇌ D Fructose 6 phosphate [periplasm]
   Genes: ECW_m0355 or ECW_m1039 or ECW_m1509 or ECW_m2416

90. formaldehyde transport via diffusion extracellular to periplasm
   Formaldehyde [extracellular space] ⇌ Formaldehyde [periplasm]
   Genes: ECW_m0355 or ECW_m1039 or ECW_m1509 or ECW_m2416

91. iron II transport via diffusion extracellular to periplasm
   Fe2+ [extracellular space] ⇌ Fe2+ [periplasm]
   Genes: ECW_m0355 or ECW_m1039 or ECW_m1509 or ECW_m2416

92. iron III transport via diffusion extracellular to periplasm
   Fe3+ [extracellular space] ⇌ Fe3+ [periplasm]
   Genes: ECW_m0355 or ECW_m1039 or ECW_m1509 or ECW_m2416

93. formate transport via diffusion extracellular to periplasm
   Formate [extracellular space] ⇌ Formate [periplasm]
   Genes: ECW_m0355 or ECW_m1039 or ECW_m1509 or ECW_m2416

94. fructoselysine transporter via diffusion extracellular
   fructoselysine [extracellular space] ⇌ fructoselysine [periplasm]
   Genes: ECW_m0355 or ECW_m1039 or ECW_m1509 or ECW_m2416

95. D fructose transport via diffusion extracellular to periplasm
   D_Fructose [extracellular space] ⇌ D_Fructose [periplasm]
   Genes: ECW_m0355 or ECW_m1039 or ECW_m1509 or ECW_m2416

96. D fructuronate transport via diffusion extracellular
   D_Fructuronate [extracellular space] ⇌ D_Fructuronate [periplasm]
   Genes: ECW_m0355 or ECW_m1039 or ECW_m1509 or ECW_m2416

97. L fucose transport via diffusion extracellular to periplasm
   L_Fucose [extracellular space] ⇌ L_Fucose [periplasm]
   Genes: ECW_m0355 or ECW_m1039 or ECW_m1509 or ECW_m2416

98. Fumarate transport via diffusion extracellular to periplasm
   Fumarate [extracellular space] ⇌ Fumarate [periplasm]
   Genes: ECW_m0355 or ECW_m1039 or ECW_m1509 or ECW_m2416

99. D glucose 1 phosphate transport via diffusion
   D Glucose 1 phosphate [extracellular space] ⇌ D Glucose 1 phosphate [periplasm]
   Genes: ECW_m0355 or ECW_m1039 or ECW_m1509 or ECW_m2416

100. glycero 3 phosphocholine transport via diffusion extracellular to periplasm
   sn Glycero 3 phosphocholine [extracellular space] ⇌ sn Glycero 3 phosphocholine [periplasm]
   Genes: ECW_m0355 or ECW_m1039 or ECW_m1509 or ECW_m2416

101. glycero 3 phosphoethanolamine transport via diffusion extracellular to periplasm
   sn Glycero 3 phosphoethanolamine [extracellular space] ⇌ sn Glycero 3 phosphoethanolamine [periplasm]
   Genes: ECW_m0355 or ECW_m1039 or ECW_m1509 or ECW_m2416

102. glycerophoglycerol transport via diffusion extracellular to periplasm
   Glycerophosphoglycerol [extracellular space] ⇌ Glycerophosphoglycerol [periplasm]
   Genes: ECW_m0355 or ECW_m1039 or ECW_m1509 or ECW_m2416

103. glycero 3 phospho 1 inositol transport via diffusion extracellular to periplasm
   sn Glycero 3 phospho 1 inositol [extracellular space] ⇌ sn Glycero 3 phospho 1 inositol [periplasm]
   Genes: ECW_m0355 or ECW_m1039 or ECW_m1509 or ECW_m2416

104. glycerophosphserine transport via diffusion extracellular to periplasm
   Glycerophosphoserine [extracellular space] ⇌ Glycerophosphoserine [periplasm]
   Genes: ECW_m0355 or ECW_m1039 or ECW_m1509 or ECW_m2416

105. glucose 6 phosphate transport via diffusion extracellular to periplasm
   D Glucose 6 phosphate [extracellular space] ⇌ D Glucose 6 phosphate [periplasm]
   Genes: ECW_m0355 or ECW_m1039 or ECW_m1509 or ECW_m2416

106. D galactose 1 phosphate transport via diffusion extracellular to periplasm
   alpha D Galactose 1 phosphate [extracellular space] ⇌ alpha D Galactose 1 phosphate [periplasm]
   Genes: ECW_m0355 or ECW_m1039 or ECW_m1509 or ECW_m2416

107. D Galactosamine transport transport via diffusion extracellular to periplasm
   D_Galactosamine [extracellular space] ⇌ D_Galactosamine [periplasm]
   Genes: ECW_m0355 or ECW_m1039 or ECW_m1509 or ECW_m2416

108. beta D galactose transport via diffusion extracellular to periplasm
   beta D Galactose [extracellular space] ⇌ beta D Galactose [periplasm]
   Genes: ECW_m0355 or ECW_m1039 or ECW_m1509 or ECW_m2416

109. L galactonate transport via diffusion extracellular to periplasm
   L_Galactonate [extracellular space] ⇌ L_Galactonate [periplasm]
   Genes: ECW_m2416 or ECW_m1509 or ECW_m1039 or ECW_m0355

110. D galactonate transport via diffusion extracellular to periplasm
   D_Galactonate [extracellular space] ⇌ D_Galactonate [periplasm]
   Genes: ECW_m0355 or ECW_m1039 or ECW_m1509 or ECW_m2416

111. D galactarte transport via diffusion extracellular to periplasm
   D_Galactarate [extracellular space] ⇌ D_Galactarate [periplasm]
   Genes: ECW_m0355 or ECW_m1039 or ECW_m1509 or ECW_m2416

112. D galactose transport via diffusion extracellular to periplasm
   D_Galactose [extracellular space] ⇌ D_Galactose [periplasm]
   Genes: ECW_m0355 or ECW_m1039 or ECW_m1509 or ECW_m2416

113. Galactitol transport via diffusion extracellular to periplasm
   Galactitol [extracellular space] ⇌ Galactitol [periplasm]
   Genes: ECW_m0355 or ECW_m1039 or ECW_m1509 or ECW_m2416

114. D galacturonate transport via diffusion extracellular to periplasm
   D_Galacturonate [extracellular space] ⇌ D_Galacturonate [periplasm]
   Genes: ECW_m0355 or ECW_m1039 or ECW_m1509 or ECW_m2416

115. D glucosamine 6 phosphate transport via diffusion extracellular to periplasm
   D Glucosamine 6 phosphate [extracellular space] ⇌ D Glucosamine 6 phosphate [periplasm]
   Genes: ECW_m0355 or ECW_m1039 or ECW_m1509 or ECW_m2416

116. D glucosamine transport via diffusion extracellular to periplasm
   D_Glucosamine [extracellular space] ⇌ D_Glucosamine [periplasm]
   Genes: ECW_m0355 or ECW_m1039 or ECW_m1509 or ECW_m2416

117. gamma butyrobetaine transport via diffusion extracellular to periplasm
   gamma_butyrobetaine [extracellular space] ⇌ gamma_butyrobetaine [periplasm]
   Genes: ECW_m0355 or ECW_m1039 or ECW_m1509 or ECW_m2416

118. GDP transport via diffusion extracellular to periplasm
   GDP [extracellular space] ⇌ GDP [periplasm]
   Genes: ECW_m0355 or ECW_m1509 or ECW_m2416 or ECW_m1039

119. D gluconate transport via diffusion extracellular to periplasm
   D_Gluconate [extracellular space] ⇌ D_Gluconate [periplasm]
   Genes: ECW_m0355 or ECW_m1039 or ECW_m1509 or ECW_m2416

120. D glucarate transport via diffusion extracellular to periplasm
   D_Glucarate [extracellular space] ⇌ D_Glucarate [periplasm]
   Genes: ECW_m0355 or ECW_m1039 or ECW_m1509 or ECW_m2416

121. glucose transport via diffusion extracellular to periplasm
   D_Glucose [extracellular space] ⇌ D_Glucose [periplasm]
   Genes: ECW_m0355 or ECW_m1039 or ECW_m1509 or ECW_m2416

122. D glucuronate 1 phosphate transport via diffusion extracellular to periplasm
   D Glucuronate 1 phosphate [extracellular space] ⇌ D Glucuronate 1 phosphate [periplasm]
   Genes: ECW_m0355 or ECW_m1039 or ECW_m1509 or ECW_m2416

123. D glucuronat transport via diffusion extracellular to periplasm
   D_Glucuronate [extracellular space] ⇌ D_Glucuronate [periplasm]
   Genes: ECW_m0355 or ECW_m1039 or ECW_m1509 or ECW_m2416

124. L glutamine transport via diffusion extracellular to periplasm
   L_Glutamine [extracellular space] ⇌ L_Glutamine [periplasm]
   Genes: ECW_m1039 or ECW_m1509 or ECW_m2416 or ECW_m0355

125. L glutamate transport via diffusion extracellular to periplasm
   L_Glutamate [extracellular space] ⇌ L_Glutamate [periplasm]
   Genes: ECW_m0355 or ECW_m1039 or ECW_m1509 or ECW_m2416